One subsystem of gaz_fluxes_update (AzizBenA/iABA974_SoF1_GEM), a genome-scale metabolic model of an organism or community that the file does not name: 3 reactions and 5 genes.
The model file names no subsystems; reactions are grouped by the subsystem or pathway that their identifiers have in BiGG, VMH, KEGG or MetaCyc, so a group may be only a fragment of its pathway.

- 2 Reduced glutathione + Hydrogen peroxide → Oxidized glutathione + 2 H2O in the cytosol. Glutathione peridoxase (EC 1.11.1.9), encoded by AAFOLC_06665.
- Reduced glutathione + H2O → Cys Gly + L-Glutamate in the cytosol. Glutathione hydralase (periplasmic) (EC 3.4.19.13), encoded by AAFOLC_00205.
- 5-Oxoproline + ATP + 2 H2O → ADP + L-Glutamate + H+ + Phosphate in the cytosol. 5-Oxoproline amidohydrolase (ATP-hydrolysing) (ir) (EC 3.5.2.9), encoded by AAFOLC_03820 or (AAFOLC_01805 and AAFOLC_01810).

Genes: AAFOLC_06665, AAFOLC_00205, AAFOLC_03820, AAFOLC_01805, AAFOLC_01810

Subsystem: Glutathione metabolism